Lactobacillus plantarum strain RI-422 (Tjmoutinho/Lactobacillus): Pentose phosphate pathway
Organism: Lactiplantibacillus plantarum
13 reactions and 18 genes.
The model file names no subsystems; reactions are grouped by the subsystem or pathway that their identifiers have in BiGG, VMH, KEGG or MetaCyc, so a group may be only a fragment of its pathway.

1. ATP:D-ribose 5-phosphotransferase, EC 2.7.1.15
   ATP + D-Ribose <-> ADP + H+ + ribose-5-phosphate  (cytosol)
   Genes: 1590_._365_._peg_._248 or 1590_._365_._peg_._872

2. ATP:D-ribose-5-phosphate diphosphotransferase, EC 2.7.6.1
   ATP + ribose-5-phosphate <-> AMP + H+ + PRPP  (cytosol)
   Genes: 1590_._365_._peg_._1661 or 1590_._365_._peg_._2682

3. Sedoheptulose-7-phosphate:D-glyceraldehyde-3-phosphate glycolaldehyde transferase, EC 2.2.1.1
   Glyceraldehyde3-phosphate + Sedoheptulose7-phosphate <-> ribose-5-phosphate + D-Xylulose5-phosphate  (cytosol)
   Genes: 1590_._365_._peg_._2011 or 1590_._365_._peg_._3177

4. D-Ribose 1,5-phosphomutase, EC 5.4.2.2, 5.4.2.7
   Ribose 1-phosphate <-> ribose-5-phosphate  (cytosol)
   Genes: 1590_._365_._peg_._794 or 1590_._365_._peg_._821

5. D-Ribulose-5-phosphate 3-epimerase, EC 5.1.3.1
   D-Ribulose5-phosphate <-> D-Xylulose5-phosphate  (cytosol)
   Genes: 1590_._365_._peg_._2344

6. D-Xylulose 5-phosphate D-glyceraldehyde-3-phosphate-lyase (adding phosphate; acetyl-phosphate-forming), EC 4.1.2.22, 4.1.2.9
   Phosphate + D-Xylulose5-phosphate -> H2O + Glyceraldehyde3-phosphate + Acetylphosphate  (cytosol)
   Genes: 1590_._365_._peg_._1323 or 1590_._365_._peg_._1508

7. sedoheptulose-7-phosphate:D-glyceraldehyde-3-phosphate glyceronetransferase, EC 2.2.1.2
   Glyceraldehyde3-phosphate + Sedoheptulose7-phosphate <-> D-fructose-6-phosphate + D-Erythrose4-phosphate  (cytosol)
   Genes: 1590_._365_._peg_._3176

8. ATP:2-dehydro-3-deoxy-D-gluconate 6-phosphotransferase, EC 2.7.1.178, 2.7.1.45
   ATP + 2-keto-3-deoxygluconate <-> ADP + H+ + 2-Keto-3-deoxy-6-phosphogluconate  (cytosol)
   Genes: 1590_._365_._peg_._1723

9. Deoxyribokinase, EC 2.7.1.15
   ADP + H+ + deoxyribose-5-phosphate <-> ATP + Thyminose  (cytosol)
   Genes: 1590_._365_._peg_._248 or 1590_._365_._peg_._872

10. ATP:D-Gluconate 6-phosphotransferase, EC 2.7.1.12
   ATP + GLCN <-> ADP + H+ + 6-Phospho-D-gluconate  (cytosol)
   Genes: 1590_._365_._peg_._1948 or 1590_._365_._peg_._1948

11. 6-Phospho-D-gluconate:NADP+ 2-oxidoreductase (decarboxylating), EC 1.1.1.351, 1.1.1.44
   NADP + 6-Phospho-D-gluconate -> NADPH + CO2 + D-Ribulose5-phosphate  (cytosol)
   Genes: 1590_._365_._peg_._1452 or 1590_._365_._peg_._1949

12. beta-D-Glucose-6-phosphate:NADP+ 1-oxoreductase, EC 1.1.1.49
   NADP + beta-D-Glucose 6-phosphate <-> NADPH + H+ + 6-phospho-D-glucono-1-5-lactone  (cytosol)
   Genes: 1590_._365_._peg_._1343

13. 6-Phospho-D-glucono-1,5-lactone lactonohydrolase, EC 3.1.1.31
   H2O + 6-phospho-D-glucono-1-5-lactone -> H+ + 6-Phospho-D-gluconate  (cytosol)
   Genes: 1590_._365_._peg_._2724